Methylglyoxal Metabolism in an organism or community that the file does not name
Subsystem of iNcer (maureencarey/paradigm), a genome-scale metabolic model of an organism or community that the file does not name. It holds 3 reactions.
The model file names no subsystems; reactions are grouped by the subsystem or pathway that their identifiers have in BiGG, VMH, KEGG or MetaCyc, so a group may be only a fragment of its pathway.

- H+ + Methylglyoxal + NADPH -> L-Lactaldehyde + NADP+ in the cytoplasm. L-Lactaldehyde:NADP+ 1-oxidoreductase (EC 1.2.1.49, 1.1.1.283), no gene assigned.
- H2O + (R)-S-Lactoylglutathione -> Reduced glutathione + H+ + D-Lactate in the cytoplasm. Hydroxyacylglutathione hydrolase (EC 3.1.2.6), no gene assigned.
- H+ + Methylglyoxal + NADPH -> Acetol cytosol + NADP+ in the cytoplasm. Aldose reductase (methylglyoxal) (EC 1.1.1.-), no gene assigned.